Nucleotide salvage pathway in Escherichia coli O157 str NCCP15739
Subsystem of AGORA2 Escherichia coli O157 str NCCP15739, a genome-scale metabolic model of Escherichia coli O157 str NCCP15739, version 2.01. It holds 4 reactions and 4 genes.

1. Adenine Phosphoribosyltransferase (ADPT), EC 2.4.2.7, 2.4.2.8
   Adenine + 5-Phospho-alpha-D-ribose 1-diphosphate → AMP + Diphosphate  (cytosol)
   Genes: D809_RS0105950

2. Guanine Phosphoribosyltransferase (GUAPRT), EC 2.4.2.22, 2.4.2.7, 2.4.2.8
   Guanine + 5-Phospho-alpha-D-ribose 1-diphosphate → GMP + Diphosphate  (cytosol)
   Genes: D809_RS0101345 or D809_RS0123630

3. Hypoxanthine Phosphoribosyltransferase (Hypoxanthine) (HXPRT), EC 2.4.2.8
   Hypoxanthine + 5-Phospho-alpha-D-ribose 1-diphosphate → IMP + Diphosphate  (cytosol)
   Genes: D809_RS0101345

4. uracil phosphoribosyltransferase (UPPRT), EC 2.4.2.9
   5-Phospho-alpha-D-ribose 1-diphosphate + uracil → Diphosphate + UMP  (cytosol)
   Genes: unknown gene and D809_RS0108820

Genes: D809_RS0105950, D809_RS0101345, D809_RS0123630, D809_RS0108820